Terpenoid backbone biosynthesis in Capnocytophaga sputigena
Subsystem of 1019.50 (emmamglass/PATHGENN), a genome-scale metabolic model of Capnocytophaga sputigena. It holds 10 reactions and 7 genes.
The model file names no subsystems; reactions are grouped by the subsystem or pathway that their identifiers have in BiGG, VMH, KEGG or MetaCyc, so a group may be only a fragment of its pathway.
The model names genes by KEGG entries, such as piv:NCTC13079_00754. These are probably homologs, not this organism's own genes.

1. (E)-4-hydroxy-3-methylbut-2-en-1-yl diphosphate reductase (rxn26481_c), EC 1.17.1.2
   1-Hydroxy-2-methyl-2-butenyl 4-diphosphate + NADH + H+ → DMAPP + H2O + NAD  (cytosol)
   Genes: piv:NCTC13079_00754

2. (2E,6E)-farnesyl diphosphate synthetase (rxn38135_c), EC 2.5.1.1
   Isopentenyldiphosphate + DMAPP → PPi + H+ + Geranyldiphosphate  (cytosol)
   Genes: cspu:CGC55_03700

3. (2E,6E)-farnesyl diphosphate synthase (rxn38104_c), EC 2.5.1.10
   Geranyldiphosphate + Isopentenyldiphosphate → Farnesyldiphosphate + PPi + H+  (cytosol)
   Genes: cspu:CGC55_03700

4. Trans,Trans-Farnesyl-Diphosphate:Isopentenyl-Diphosphate Farnesyltranstransferase (rxn38099_c), EC 2.5.1.29
   Isopentenyldiphosphate + Farnesyldiphosphate → Geranylgeranyl diphosphate + PPi + H+  (cytosol)
   Genes: cspu:CGC55_03700

5. (2E,6E)-Farnesyl-Diphosphate:Isopentenyl-Diphosphate Farnesyltranstransferase (Adding 5 Isopentenyl Units) (rxn09037_c), EC 2.5.1.90
   5 Isopentenyldiphosphate + Farnesyldiphosphate → 5 PPi + 5 H+ + Farnesylfarnesylgeraniol  (cytosol)
   Genes: capn:CBG49_07825

6. Isopentenylpyrophosphate Isomerase (rxn19936_c), EC 5.3.3.2
   Isopentenyldiphosphate ⇌ DMAPP  (cytosol)
   Genes: cspu:CGC55_01370

7. (E)-4-hydroxy-3-methylbut-2-en-1-yl diphosphate reductase (rxn19956_c), EC 1.17.1.2
   NADPH + H+ + 1-Hydroxy-2-methyl-2-butenyl 4-diphosphate → Isopentenyldiphosphate + H2O + NADP  (cytosol)
   Genes: piv:NCTC13079_00754

8. Di-Trans,Poly-Cis-Decaprenyl-Diphosphate:Isopentenyl-Diphosphate (rxn32376_c), EC 2.5.1.31
   trans,trans,cis-Geranylgeranyl diphosphate + 7 Isopentenyldiphosphate → 7 PPi + 7 H+ + Bactoprenyl diphosphate  (cytosol)
   Genes: cspu:CGC55_04180

9. Atp:(R)-5-Diphosphomevalonate Carboxy-Lyase (Adding Atp; Isopentenyl-Diphosphate-Forming) (rxn00829_c), EC 4.1.1.33
   5-diphosphomevalonate + ATP → Isopentenyldiphosphate + ADP + Phosphate + CO2  (cytosol)
   Genes: cspu:CGC55_07735

10. Hydroxymethylglutaryl-Coa Reductase (rxn37685_c), EC 1.1.1.88
   Mevalonic acid + 2 NAD + CoA ⇌ 2 NADH + 2 H+ + HMG-CoA  (cytosol)
   Genes: capn:CBG49_00155